One subsystem of AGORA2 Escherichia coli KTE12, a genome-scale metabolic model of Escherichia coli KTE12, version 2.01: 32 reactions and 36 genes.

1. acyl-CoA dehydrogenase (Isobutiryl-CoA), EC 1.3.8.1
   2 isobutyryl-CoA(4-) + O2 → 2 2-Methylprop-2-enoyl-CoA + 2 Water  (cytosol)
   Genes: WCQ_RS18790

2. (2S)-alpha-Leucine 2,3-aminomutase
   L-leucine ⇌ (3R)-beta-Leucine  (cytosol)
   Genes: WCQ_RS08755

3. dihydroxy-acid dehydratase (2,3-dihydroxy-3-methylbutanoate), EC 4.2.1.9
   (R)-2,3-Dihydroxy-3-methylbutanoate → 3-methyl-2-oxobutanoate + Water  (cytosol)
   Genes: 1169332.3.4001.peg

4. 3-methyl-2-oxobutanoate synthase, EC 2.3.3.13, 4.1.3.12
   3-Carboxy-3-hydroxy-4-methylpentanoate + Coenzyme A + proton ⇌ 3-methyl-2-oxobutanoate + Acetyl-CoA + Water  (cytosol)
   Genes: 1169332.3.4716.peg

5. Valine Transaminase, EC 2.6.1.42, 2.6.1.6
   2-Oxoglutarate + L-valine ⇌ 3-methyl-2-oxobutanoate + L-glutamate  (cytosol)
   Genes: 1169332.3.4000_18.peg

6. Valine-pyruvate aminotransferase, reversible, EC 2.6.1.66
   Pyruvate + L-valine ⇌ 3-methyl-2-oxobutanoate + L-alanine  (cytosol)
   Genes: 1169332.3.3722.peg

7. Isoleucine Transaminase, EC 2.6.1.42
   2-Oxoglutarate + L-isoleucine ⇌ 3-methyl-2-oxopentanoate + L-glutamate  (cytosol)
   Genes: 1169332.3.4000_18.peg

8. 2-oxoisovalerate dehydrogenase (acylating; 3-methyl-2-oxopentanoate), EC 1.2.1.25
   3-methyl-2-oxopentanoate + Coenzyme A + Nicotinamide adenine dinucleotide → 2-methylbutanoyl-CoA(4-) + Carbon dioxide + Nicotinamide adenine dinucleotide - reduced  (cytosol)

9. (S)-2-methylbutanoyl-CoA:oxygen 2,3-oxidoreductase, EC 1.3.8.1
   2 2-methylbutanoyl-CoA(4-) + O2 → 2 2-methylcrotonoyl-CoA(4-) + 2 Water  (cytosol)
   Genes: WCQ_RS18790

10. Leucine Transaminase, EC 2.6.1.42, 2.6.1.6, 2.6.1.67
   2-Oxoglutarate + L-leucine ⇌ 4-methyl-2-oxopentanoate + L-glutamate  (cytosol)
   Genes: 1169332.3.4000_18.peg

11. 2-oxoisovalerate dehydrogenase (acylating; 4-methyl-2-oxopentaoate), EC 1.2.1.25
   4-methyl-2-oxopentanoate + Coenzyme A + Nicotinamide adenine dinucleotide ⇌ Carbon dioxide + Isovaleryl-CoA + Nicotinamide adenine dinucleotide - reduced  (cytosol)

12. 3 hydroxyisobutyrate dehydrogenase, EC 1.1.1.31
   3-hydroxy-2-methylpropanoate + Nicotinamide adenine dinucleotide → 2-methyl-3-oxopropanoate + proton + Nicotinamide adenine dinucleotide - reduced  (cytosol)
   Genes: WCQ_RS08400 or WCQ_RS00665

13. (2R,3S)-3-methylmalate:NAD+ oxidoreductase
   D-erythro-3-Methylmalate + Nicotinamide adenine dinucleotide → 2-Oxobutanoate + Carbon dioxide + Nicotinamide adenine dinucleotide - reduced  (cytosol)
   Genes: 1169332.3.4715.peg

14. (S)-2-Aceto-2-hydroxybutanoate pyruvate-lyase (carboxylating), EC 2.2.1.6
   2-Oxobutanoate + Hydroxy ethyl Thiamin diphosphate ⇌ (S)-2-Aceto-2-hydroxybutanoate + Thiamine diphosphate  (cytosol)
   Genes: 1169332.3.3903_7.peg or 1169332.3.3904_6.peg or 1169332.3.3998_6.peg or 1169332.3.3999_7.peg or 1169332.3.4721_6.peg or 1169332.3.4722_7.peg

15. (S)-2-Aceto-2-hydroxybutanoate isomerase, EC 1.1.1.86, 5.4.99.3
   (S)-2-Aceto-2-hydroxybutanoate ⇌ (R)-3-Hydroxy-3-methyl-2-oxopentanoate  (cytosol)
   Genes: (WCQ_RS01030 or WP_000024951.1) or (WCQ_RS01030 or WP_000024951.1)

16. (R)-2,3-Dihydroxy-3-methylpentanoate:NADP+ oxidoreductase, EC 1.1.1.86
   (R)-2,3-Dihydroxy-3-methylpentanoate + Nicotinamide adenine dinucleotide phosphate ⇌ (R)-3-Hydroxy-3-methyl-2-oxopentanoate + proton + Nicotinamide adenine dinucleotide phosphate - reduced  (cytosol)
   Genes: (WCQ_RS01030 or WP_000024951.1) or (WCQ_RS01030 or WP_000024951.1)

17. ketol-acid reductoisomerase (2-Acetolactate), EC 1.1.1.86
   (S)-2-Aceto-2-hydroxybutanoate + proton + Nicotinamide adenine dinucleotide phosphate - reduced ⇌ (R)-2,3-Dihydroxy-3-methylpentanoate + Nicotinamide adenine dinucleotide phosphate  (cytosol)
   Genes: 1169332.3.4006.peg

18. Dihydroxy-acid dehydratase (2,3-dihydroxy-3-methylpentanoate), EC 4.2.1.9
   (R)-2,3-Dihydroxy-3-methylpentanoate → 3-methyl-2-oxopentanoate + Water  (cytosol)
   Genes: 1169332.3.4001.peg

19. pyruvatethiamin diphosphate acetaldehydetransferase, EC 2.2.1.6
   proton + Pyruvate + Thiamine diphosphate → Carbon dioxide + Hydroxy ethyl Thiamin diphosphate  (cytosol)
   Genes: ((WCQ_RS01060 or WP_001252744.1 or WCQ_RS19800 or WCQ_RS01530) and (WCQ_RS01065 or WCQ_RS01525 or WCQ_RS19805)) or (WP_000003820.1 or WCQ_RS19635) or WP_000168480.1

20. 2-Acetolactate pyruvate-lyase (carboxylating), EC 2.2.1.6
   (S)-2-Acetolactate + Thiamine diphosphate ⇌ Hydroxy ethyl Thiamin diphosphate + Pyruvate  (cytosol)
   Genes: 1169332.3.3903_7.peg or 1169332.3.3904_6.peg or 1169332.3.3998_6.peg or 1169332.3.3999_7.peg or 1169332.3.4721_6.peg or 1169332.3.4722_7.peg

21. acetolactate synthase, EC 2.2.1.6
   proton + 2 Pyruvate → (S)-2-Acetolactate + Carbon dioxide  (cytosol)
   Genes: WP_000168480.1

22. (S)-2-Acetolactate isomerase, EC 5.4.99.3, 1.1.1.86
   (S)-2-Acetolactate ⇌ 2-Oxo-3-hydroxyisovalerate  (cytosol)
   Genes: 1169332.3.4006.peg

23. ketol-acid reductoisomerase (2,3-dihydroxy-3-methylbutanoate), EC 1.1.1.86
   (R)-2,3-Dihydroxy-3-methylbutanoate + Nicotinamide adenine dinucleotide phosphate ⇌ 2-Oxo-3-hydroxyisovalerate + proton + Nicotinamide adenine dinucleotide phosphate - reduced  (cytosol)
   Genes: 1169332.3.4006.peg

24. ketol-acid reductoisomerase (2,3-dihydroxy-3-methylbutanoate), EC 1.1.1.86
   (R)-2,3-Dihydroxy-3-methylbutanoate + Nicotinamide adenine dinucleotide phosphate ⇌ (S)-2-Acetolactate + proton + Nicotinamide adenine dinucleotide phosphate - reduced  (cytosol)
   Genes: 1169332.3.4006.peg

25. Lipoamide synthase, EC 1.2.4.1
   S-Acetyldihydrolipoamide + Thiamine diphosphate → Hydroxy ethyl Thiamin diphosphate + lipoamide  (cytosol)
   Genes: WCQ_RS19635 or WP_000003820.1

26. 3-isopropylmalate dehydrogenase (EC 1.1.1.85)
   3-Carboxy-2-hydroxy-4-methylpentanoate + Nicotinamide adenine dinucleotide ⇌ 3-Carboxy-4-methyl-2-oxopentanoate + proton + Nicotinamide adenine dinucleotide - reduced  (cytosol)
   Genes: 1169332.3.4715.peg

27. 2-Oxo-4-methyl-3-carboxypentanoate decarboxylation, EC 1.1.1.85
   3-Carboxy-4-methyl-2-oxopentanoate + proton → 4-methyl-2-oxopentanoate + Carbon dioxide  (cytosol)

28. 3-isopropylmalate dehydratase, EC 4.2.1.33
   3-Carboxy-2-hydroxy-4-methylpentanoate ⇌ 2-Isopropylmaleate + Water  (cytosol)
   Genes: 1169332.3.4713_16.peg or 1169332.3.4714_15.peg

29. 2-isopropylmalate hydratase, EC 4.2.1.33
   2-Isopropylmaleate + Water ⇌ 3-Carboxy-3-hydroxy-4-methylpentanoate  (cytosol)
   Genes: 1169332.3.4713_16.peg or 1169332.3.4714_15.peg

30. 2-Methylacetyl-CoA thiolase, EC 2.3.1.16
   2-methylacetoacetyl-CoA(4-) + Coenzyme A → Acetyl-CoA + Propanoyl-CoA  (cytosol)
   Genes: WCQ_RS08395 or WCQ_RS00670 or WP_000438729.1 or WP_000531990.1

31. Methylmalonyl Coenzyme A Decarboxylase, EC 4.1.1.9
   proton + (S)-methylmalonyl-CoA(5-) → Carbon dioxide + Propanoyl-CoA  (cytosol)
   Genes: WP_000122080.1 or WCQ_RS05455

32. (2R,3S)-2-methylmalyl-CoA hydro-lyase (2-methylfumaryl-CoA-forming)
   L-erythro-3-Methylmalyl-CoA ⇌ Water + proton + Mesaconyl-CoA  (cytosol)
   Genes: WCQ_RS00665 or WCQ_RS08400

Genes: WCQ_RS01030, WP_000024951.1, 1169332.3.4716.peg, 1169332.3.3903_7.peg, 1169332.3.3904_6.peg, 1169332.3.3998_6.peg, 1169332.3.3999_7.peg, 1169332.3.4721_6.peg, 1169332.3.4722_7.peg, WP_000168480.1, WCQ_RS01060, WP_001252744.1, WCQ_RS19800, WCQ_RS01530, WCQ_RS01065, WCQ_RS01525, WCQ_RS19805, WP_000003820.1, WCQ_RS19635, WCQ_RS18790, 1169332.3.4006.peg, WCQ_RS08755, 1169332.3.4001.peg, WCQ_RS08400, WCQ_RS00665, 1169332.3.4000_18.peg, 1169332.3.4715.peg, 1169332.3.4713_16.peg, 1169332.3.4714_15.peg, WCQ_RS08395, WCQ_RS00670, WP_000438729.1, WP_000531990.1, WP_000122080.1, WCQ_RS05455, 1169332.3.3722.peg

Subsystem: Valine, leucine, and isoleucine metabolism